Cobalamin transport and metabolism - Escherichia coli JJ1886
KEGG pathway ecoj04980
Organism: Escherichia coli JJ1886 (Prokaryotes > Bacteria > Enterobacteria > Escherichia)
Genes are placed on KEGG's reference pathway by orthology. The organism may not use every step.
Class: Organismal Systems > Digestive system

Interactions and regulation (reference wiring, genes placed by orthology)
* Cobamide coenzyme activates P423_15995 [MUT].

Genes
* P423_15995: methylmalonyl-CoA mutase [K01847; EC 5.4.99.2]
* metH (P423_22260): B12-dependent methionine synthase [K00548; EC 2.1.1.13]
